Glycerophospholipid metabolism in an organism or community that the file does not name
Subsystem of B. adolescentis H1 (complicatedZ/CGP), a genome-scale metabolic model of an organism or community that the file does not name. It holds 4 reactions and 2 genes.
The model file names no subsystems; reactions are grouped by the subsystem or pathway that their identifiers have in BiGG, VMH, KEGG or MetaCyc, so a group may be only a fragment of its pathway.

- H2O + Glycerophosphocholine => H+ + Glycerol-3-phosphate + Choline in the cytosol. sn-Glycero-3-phosphocholine glycerophosphohydrolase (EC 3.1.4.2, 3.1.4.46), encoded by AAJKHIPM_01034.
- NADP + Glycerol-3-phosphate <=> NADPH + H+ + Glycerone-phosphate in the cytosol. sn-Glycerol-3-phosphate:NADP+ 2-oxidoreductase (EC 1.1.1.94), encoded by AAJKHIPM_00972.
- NAD + Glycerol-3-phosphate <=> NADH + H+ + Glycerone-phosphate in the cytosol. sn-Glycerol-3-phosphate:NAD+ 2-oxidoreductase (EC 1.1.1.8, 1.1.1.94), encoded by AAJKHIPM_00972.
- H2O + Glycerophosphoethanolamine => H+ + Glycerol-3-phosphate + Aminoethanol in the cytosol. sn-Glycero-3-phosphoethanolamine glycerophosphohydrolase (EC 3.1.4.2, 3.1.4.46), encoded by AAJKHIPM_01034.

Genes: AAJKHIPM_00972, AAJKHIPM_01034